# Quorum sensing - Streptococcus pyogenes MGAS1882 (serotype M59)
KEGG pathway stx02024
Organism: Streptococcus pyogenes MGAS1882 (serotype M59) (Prokaryotes > Bacteria > Bacilli > Streptococcus)
Genes are placed on KEGG's reference pathway by orthology. The organism may not use every step.
Only part of this genome's gene assignments is listed here.
Class: Cellular Processes > Cellular community - prokaryotes

[Interactions and regulation (reference wiring, genes placed by orthology)]
  fasA induces expression of fasA.
  Oxygen activates ciaH.
  ciaH activates ciaR by phosphorylation.
  luxS is linked to R-THMF (relation type not given).
  lacD.1/lacD.2 inhibits ropB.
  ropB induces expression of speB.

[Genes]
  speB (MGAS1882_1640): streptopain [K01364; EC 3.4.22.10]
  lacD.1 (MGAS1882_1354): tagatose 1,6-diphosphate aldolase [K01635; EC 4.1.2.40]
  lacD.2 (MGAS1882_1546): tagatose 1,6-diphosphate aldolase [K01635; EC 4.1.2.40]
  trpG (MGAS1882_1601): anthranilate synthase component II [K01658; EC 4.1.3.27]
  dppD (MGAS1882_1612): dipeptide ABC transport system ATP-binding protein DppD [K02031]
  dppF (MGAS1882_1613): dipeptide ABC transport system ATP-binding protein DppF [K02032]
  dppB (MGAS1882_1610): dipeptide ABC transport system permease protein DppB [K02033]
  dppC (MGAS1882_1611): dipeptide ABC transport system permease protein DppC [K02034]
  dppA (MGAS1882_1609): dipeptide-binding ABC transport system substrate-binding lipoprotein DppA [K02035]
  secA (MGAS1882_1441): preprotein translocase subunit SecA [K03070; EC 7.4.2.8]
  secE (MGAS1882_1656): preprotein translocase subunit SecE [K03073]
  secG (MGAS1882_0439): preprotein translocase subunit SecG [K03075]
  secY (MGAS1882_0084): preprotein translocase subunit SecY [K03076]
  ffh (MGAS1882_0907): signal recognition particle subunit SRP54 [K03106; EC 3.6.5.4]
  ftsY (MGAS1882_0497): fused signal recognition particle receptor [K03110]
  yajC (MGAS1882_1584): preprotein translocase subunit YajC [K03210]
  MGAS1882_0236: preprotein translocase protein [K03217]
  oxaA (MGAS1882_0323): OxaA-like protein precursor [K03217]
  luxS (MGAS1882_1306): S-ribosylhomocysteine lyase [K07173; EC 4.4.1.21]
  fasA (MGAS1882_0233): two-component system, LytTR family, response regulator AgrA [K07707]
  oppF (MGAS1882_0278): Oligopeptide transport ATP-binding protein OppF [K10823]
  slo (MGAS1882_0177): thiol-activated cytolysin [K11031]
  comX.2 (MGAS1882_1523): competence protein ComX [K12296]
  ciaH (MGAS1882_0939): two-component system, OmpR family, sensor histidine kinase CiaH [K14982; EC 2.7.13.3]
  ciaR (MGAS1882_0940): two-component system, OmpR family, response regulator CiaR [K14983]
  oppA (MGAS1882_0274): oligopeptide-binding lipoprotein OppA [K15580]
  oppB (MGAS1882_0275): oligopeptide transport system permease protein OppB [K15581]
  oppC (MGAS1882_0276): oligopeptide transport system permease protein OppC [K15582]
  oppD (MGAS1882_0277): oligopeptide transport ATP-binding protein OppD [K15583]
  ropB (MGAS1882_1643): HTH-type transcriptional regulator, pheromone-responsive regulator [K20375]
